Cardiolipin Biosynthesis CL(20:5(5Z,8Z,11Z,14Z,17Z)/22:5(7Z,10Z,13Z,16Z,19Z)/16:0/18:0) (SMP0255006)

Organism: Homo sapiens
Category: Metabolite Pathway / Metabolic

Description:
Cardiolipin (CL) is an important component of the inner mitochondrial membrane where it constitutes about 20% of the total lipid composition. It is essential for the optimal function of numerous enzymes that are involved in mitochondrial energy metabolism (Wikipedia). Cardiolipin biosynthesis occurs mainly in the mitochondria, but there also exists an alternative synthesis route for CDP-diacylglycerol that takes place in the endoplasmic reticulum. This second route may supplement this pathway. All membrane-localized enzymes are coloured dark green in the image. First, dihydroxyacetone phosphate (or glycerone phosphate) from glycolysis is used by the cytosolic enzyme glycerol-3-phosphate dehydrogenase [NAD(+)] to synthesize sn-glycerol 3-phosphate. Second, the mitochondrial outer membrane enzyme glycerol-3-phosphate acyltransferase esterifies an acyl-group to the sn-1 position of sn-glycerol 3-phosphate to form 1-acyl-sn-glycerol 3-phosphate (lysophosphatidic acid or LPA). Third, the enzyme 1-acyl-sn-glycerol-3-phosphate acyltransferase converts LPA into phosphatidic acid (PA or 1,2-diacyl-sn-glycerol 3-phosphate) by esterifying an acyl-group to the sn-2 position of the glycerol backbone. PA is then transferred to the inner mitochondrial membrane to continue cardiolipin synthesis. Fourth, magnesium-dependent phosphatidate cytidylyltransferase catalyzes the conversion of PA into CDP-diacylglycerol. Fifth, CDP-diacylglycerol--glycerol-3-phosphate 3-phosphatidyltransferase synthesizes phosphatidylglycerophosphate (PGP). Sixth, phosphatidylglycerophosphatase and protein-tyrosine phosphatase dephosphorylates PGP to form phosphatidylglycerol (PG). Last, cardiolipin synthase catalyzes the synthesis of cardiolipin by transferring a phosphatidyl group from a second CDP-diacylglycerol to PG. It requires a divalent metal cation cofactor.

Reactions among these elements:
1. Dihydroxyacetone phosphate + NADH => Glycerol 3-phosphate + NAD; enzyme: Glycerol-3-phosphate dehydrogenase [NAD(+)], cytoplasmic (GPD1)
2. Eicosapentaenoyl-CoA + Glycerol 3-phosphate => Coenzyme A + LysoPA(20:5(5Z,8Z,11Z,14Z,17Z)/0:0); enzyme: Glycerol-3-phosphate acyltransferase (GPAM)
3. LysoPA(20:5(5Z,8Z,11Z,14Z,17Z)/0:0) + Clupanodonoyl-CoA => Coenzyme A + PA(20:5(5Z,8Z,11Z,14Z,17Z)/22:5(7Z,10Z,13Z,16Z,19Z)); enzyme: 1-Acyl-sn-glycerol-3-phosphate acyltransferase epsilon

Proteins:
Glycerol-3-phosphate dehydrogenase [NAD(+)], cytoplasmic (GPD1, P21695); 1-Acyl-sn-glycerol-3-phosphate acyltransferase epsilon (AGPAT5, Q9NUQ2); Phosphatidate cytidylyltransferase 2 (CDS2, O95674); CDP-diacylglycerol--glycerol-3-phosphate 3-phosphatidyltransferase, mitochondrial (PGS1, Q32NB8); Phosphatidylglycerophosphatase and protein-tyrosine phosphatase 1 (PTPMT1, Q8WUK0); Cardiolipin synthase (CRLS1, Q9UJA2); Glycerol-3-phosphate acyltransferase

Genes in the diagram:
GPAM

Metabolites:
CDP-DG(16:0/18:0); Clupanodonoyl-CoA; Coenzyme A; Cytidine monophosphate; Cytidine triphosphate; Dihydroxyacetone phosphate; Eicosapentaenoyl-CoA; Glycerol 3-phosphate; Hydrogen Ion; LysoPA(20:5(5Z,8Z,11Z,14Z,17Z)/0:0); NAD; NADH; PA(20:5(5Z,8Z,11Z,14Z,17Z)/22:5(7Z,10Z,13Z,16Z,19Z)); PG(16:0/16:0); Phosphate; Pyrophosphate; Water

References:
PMID 16678169, PMID 21173190, PMID 22409430, PMID 18238778, PMID 16460752, PMID 24549054, PMID 7772607, PMID 14702039, PMID 17974005